# Cardiolipin Biosynthesis CL(15:0/15:0/15:0/i-17:0) (SMP0204355)

Organism: Homo sapiens
Category: Metabolic

## Summary
Cardiolipin (CL) is an important component of the inner mitochondrial membrane where it constitutes about 20% of the total lipid composition. It is essential for the optimal function of numerous enzymes that are involved in mitochondrial energy metabolism (Wikipedia). Cardiolipin biosynthesis occurs mainly in the mitochondria, but there also exists an alternative synthesis route for CDP-diacylglycerol that takes place in the endoplasmic reticulum. This second route may supplement this pathway. All membrane-localized enzymes are coloured dark green in the image. First, dihydroxyacetone phosphate (or glycerone phosphate) from glycolysis is used by the cytosolic enzyme glycerol-3-phosphate dehydrogenase [NAD(+)] to synthesize sn-glycerol 3-phosphate. Second, the mitochondrial outer membrane enzyme glycerol-3-phosphate acyltransferase esterifies an acyl-group to the sn-1 position of sn-glycerol 3-phosphate to form 1-acyl-sn-glycerol 3-phosphate (lysophosphatidic acid or LPA). Third, the enzyme 1-acyl-sn-glycerol-3-phosphate acyltransferase converts LPA into phosphatidic acid (PA or 1,2-diacyl-sn-glycerol 3-phosphate) by esterifying an acyl-group to the sn-2 position of the glycerol backbone. PA is then transferred to the inner mitochondrial membrane to continue cardiolipin synthesis. Fourth, magnesium-dependent phosphatidate cytidylyltransferase catalyzes the conversion of PA into CDP-diacylglycerol. Fifth, CDP-diacylglycerol--glycerol-3-phosphate 3-phosphatidyltransferase synthesizes phosphatidylglycerophosphate (PGP). Sixth, phosphatidylglycerophosphatase and protein-tyrosine phosphatase dephosphorylates PGP to form phosphatidylglycerol (PG). Last, cardiolipin synthase catalyzes the synthesis of cardiolipin by transferring a phosphatidyl group from a second CDP-diacylglycerol to PG. It requires a divalent metal cation cofactor.

## Reactions among these elements
1. Dihydroxyacetone phosphate + NADH => Glycerol 3-phosphate + NAD; catalysed by Glycerol-3-phosphate dehydrogenase [NAD(+)], cytoplasmic (GPD1)
2. CDP-DG(15:0/15:0) + Glycerol 3-phosphate => PGP(15:0/15:0) + Cytidine monophosphate; catalysed by CDP-diacylglycerol--glycerol-3-phosphate 3-phosphatidyltransferase, mitochondrial
3. Pentadecanoyl-CoA + Glycerol 3-phosphate => Coenzyme A + LysoPA(15:0/0:0); catalysed by Glycerol-3-phosphate acyltransferase (GPAM), glycerol-3-phosphate acyltransferase
4. LysoPA(15:0/0:0) + Pentadecanoyl-CoA => Coenzyme A + PA(15:0/15:0); catalysed by 1-Acyl-sn-glycerol-3-phosphate acyltransferase epsilon

## Proteins
Glycerol-3-phosphate dehydrogenase [NAD(+)], cytoplasmic (GPD1, P21695); 1-Acyl-sn-glycerol-3-phosphate acyltransferase epsilon (AGPAT5, Q9NUQ2); Phosphatidate cytidylyltransferase 2 (CDS2, O95674); CDP-diacylglycerol--glycerol-3-phosphate 3-phosphatidyltransferase, mitochondrial (PGS1, Q32NB8); Phosphatidylglycerophosphatase and protein-tyrosine phosphatase 1 (PTPMT1, Q8WUK0); Cardiolipin synthase (CRLS1, Q9UJA2); Glycerol-3-phosphate acyltransferase

## Genes in the diagram
GPAM

## Metabolites
CDP-DG(15:0/15:0); Coenzyme A; Cytidine monophosphate; Cytidine triphosphate; Dihydroxyacetone phosphate; Glycerol 3-phosphate; Hydrogen Ion; LysoPA(15:0/0:0); NAD; NADH; PA(15:0/15:0); Pentadecanoyl-CoA; PG(16:0/16:0); PGP(15:0/15:0); Phosphate; Pyrophosphate; Water

## References
PMID 16678169, PMID 21173190, PMID 22409430, PMID 18238778, PMID 16460752, PMID 24549054, PMID 7772607, PMID 14702039, PMID 17974005